Drug metabolism - cytochrome P450 in Lacticaseibacillus paracasei
Subsystem of Lactobacillus paracasei strain L9D (Tjmoutinho/Lactobacillus), a genome-scale metabolic model of Lacticaseibacillus paracasei. It holds 3 reactions and 2 genes.
The model file names no subsystems; reactions are grouped by the subsystem or pathway that their identifiers have in BiGG, VMH, KEGG or MetaCyc, so a group may be only a fragment of its pathway.

1. 4-hydroxy-5-phenyltetrahydro-1,3-oxazin-2-one:NAD+ oxidoreductase (rxn11838_c), EC 1.1.1.1
   NAD + 4-Hydroxy-5-phenyltetrahydro-1,3-oxazin-2-one <=> NADH + H+ + 5-Phenyl-1,3-oxazinane-2,4-dione  (cytosol)
   Genes: 1597__SBML_DOT.SBML_DOT__peg_._1507 or 1597__SBML_DOT.SBML_DOT__peg_._2318

2. alcophosphamide:NAD+ oxidoreductase (rxn11809_c), EC 1.1.1.1
   NADH + H+ + Aldophosphamide <=> NAD + Alcophosphamide  (cytosol)
   Genes: 1597__SBML_DOT.SBML_DOT__peg_._1507 or 1597__SBML_DOT.SBML_DOT__peg_._2318

3. 2-phenyl-1,3-propanediol monocarbamate:NAD+ oxidoreductase (rxn11834_c), EC 1.1.1.1
   NAD + 2-Phenyl-1,3-propanediol monocarbamate <=> NADH + H+ + 3-Carbamoyl-2-phenylpropionaldehyde  (cytosol)
   Genes: 1597__SBML_DOT.SBML_DOT__peg_._1507 or 1597__SBML_DOT.SBML_DOT__peg_._2318